KBase model GCF_000550765.1: Folate biosynthesis
Organism: Komagataeibacter xylinus E25
14 reactions and 9 genes.
The model file names no subsystems; reactions are grouped by the subsystem or pathway that their identifiers have in BiGG, VMH, KEGG or MetaCyc, so a group may be only a fragment of its pathway.

1. 5,6,7,8-tetrahydrobiopterin:NAD+ oxidoreductase, EC 1.5.1.34, 1.6.99.7
   NADH + H+ + Dihydrobiopterin <=> NAD + Tetrahydrobiopterin  (cytosol)
   Genes: H845_RS09790

2. 5,6,7,8-tetrahydrobiopterin:NADP+ oxidoreductase, EC 1.5.1.34
   NADPH + H+ + Dihydrobiopterin <=> NADP + Tetrahydrobiopterin  (cytosol)
   Genes: H845_RS09790

3. chorismate:L-glutamine aminotransferase, EC 2.6.1.85
   L-Glutamine + Chorismate <=> L-Glutamate + ADC  (cytosol)
   Genes: H845_RS15470

4. 7,8-dihydropteroate:L-glutamate ligase (ADP-forming), EC 6.3.2.12, 6.3.2.17
   ATP + L-Glutamate + Dihydropteroate => ADP + Phosphate + H+ + Dihydrofolate  (cytosol)
   Genes: H845_RS15205

5. Tetrahydrofolate:L-glutamate gamma-ligase (ADP-forming), EC 6.3.2.17
   ATP + L-Glutamate + Tetrahydrofolate => ADP + Phosphate + H+ + THF-L-glutamate  (cytosol)
   Genes: H845_RS15205

6. 4-amino-4-deoxychorismate pyruvate-lyase, EC 4.1.3.38
   ADC => Pyruvate + H+ + ABEE  (cytosol)
   Genes: H845_RS15475

7. 2-amino-4-hydroxy-6-hydroxymethyl-7,8-dihydropteridine-diphosphate:4-aminobenzoate 2-amino-4-hydroxydihydropteridine-6-methenyltransferase, EC 2.5.1.15
   ABEE + 2-Amino-4-hydroxy-6-hydroxymethyl-7-8-dihydropteridinediphosphate => PPi + H+ + Dihydropteroate  (cytosol)
   Genes: H845_RS04730 and H845_RS12635

8. 2-amino-4-hydroxy-6-hydroxymethyl-7,8-dihydropteridine:4-aminobenzoate 2-amino-4-hydroxydihydropteridine-6-methenyltransferase, EC 2.5.1.15
   ABEE + 6-hydroxymethyl dihydropterin <=> H2O + Dihydropteroate  (cytosol)
   Genes: H845_RS04730 and H845_RS12635

9. GTP 8,9-hydrolase, EC 3.5.4.16
   H2O + GTP => Formamidopyrimidine nucleoside triphosphate  (cytosol)
   Genes: H845_RS12785

10. formamidopyrimidine nucleoside triphosphate amidohydrolase, EC 3.5.4.16
   H2O + Formamidopyrimidine nucleoside triphosphate <=> Formate + H+ + 2,5-Diaminopyrimidine nucleoside triphosphate  (cytosol)
   Genes: H845_RS12785

11. 2,5-Diaminopyrimidine nucleoside triphosphate mutase, EC 3.5.4.16
   2,5-Diaminopyrimidine nucleoside triphosphate <=> 2,5-Diamino-6-(5'-triphosphoryl-3',4'-trihydroxy-2'-oxopentyl)- amino-4-oxopyrimidine  (cytosol)
   Genes: H845_RS12785

12. 2-Amino-4-hydroxy-6-(erythro-1,2,3-trihydroxypropyl) dihydropteridine triphosphate hydrolase, EC 3.5.4.16
   2,5-Diamino-6-(5'-triphosphoryl-3',4'-trihydroxy-2'-oxopentyl)- amino-4-oxopyrimidine => H2O + 7,8-Dihydroneopterin 3'-triphosphate  (cytosol)
   Genes: H845_RS12785

13. 2-Amino-4-hydroxy-6-(erythro-1,2,3-trihydroxypropyl) dihydropteridine triphosphate phosphohydrolase (alkaline optimum), EC 3.1.3.1
   3 H2O + 7,8-Dihydroneopterin 3'-triphosphate => 3 Phosphate + 3 H+ + Dihydroneopterin  (cytosol)
   Genes: H845_RS13730

14. 2-amino-4-hydroxy-6-(D-erythro-1,2,3-trihydroxypropyl)-7,8-dihydropteridine glycolaldehyde-lyase, EC 4.1.2.25
   Dihydroneopterin <=> Glycolaldehyde + 6-hydroxymethyl dihydropterin  (cytosol)
   Genes: H845_RS11055

Genes: H845_RS04730, H845_RS12635, H845_RS11055, H845_RS12785, H845_RS13730, H845_RS09790, H845_RS15475, H845_RS15470, H845_RS15205